AGORA2 Klebsiella pneumoniae NTUH K2044: Fluorobenzoate degradation
Organism: Klebsiella pneumoniae NTUH K2044
5 reactions and 3 genes.
Reactions are grouped by the subsystem they have in other AGORA2 strains.

- 3-Fluorocyclohexadiene-cis,cis-1,2-diol-1-carboxylate + NAD+ -> 3-Fluorocatechol + CO2 + NADH in the cytoplasm. 3-fluorocyclohexadiene-cis,cis-1,2-diol-1-carboxylate:NAD+oxidoreductase (decarboxylating), encoded by WP_014907940.1.
- 3-Fluorocatechol + O2 <-> 2-Fluoro-cis,cis-muconate + 2 H+ in the cytoplasm. 3-fluorocatechol:oxygen 1,2-oxidoreductase, encoded by KP1_RS13715 or WP_014907526.1.
- 4-Fluorocyclohexadiene-cis,cis-1,2-diol-1-carboxylate + NAD+ <-> 4-Fluorocatechol + CO2 + NADH in the cytoplasm. 4-fluorocyclohexadiene-cis,cis-1,2-diol-1-carboxylate:NAD+oxidoreductase (decarboxylating), encoded by WP_014907940.1.
- 4-Fluorocatechol + O2 <-> 3-Fluoro-cis,cis-muconate + 2 H+ in the cytoplasm. 4-fluorocatechol:oxygen 1,2-oxidoreductase, encoded by WP_014907526.1 or KP1_RS13715.
- 5-Fluorocyclohexadiene-cis,cis-1,2-diol-1-carboxylate + NAD+ <-> 4-Fluorocatechol + CO2 + NADH in the cytoplasm. 5-Fluorocyclohexadiene-cis,cis-1,2-diol-1-carboxylate:NAD+oxidoreductase (decarboxylating), encoded by WP_014907940.1.

Genes: WP_014907940.1, KP1_RS13715, WP_014907526.1